# Phosphatidylcholine Biosynthesis PC(22:5(4Z,7Z,10Z,13Z,16Z)/18:2(9Z,12Z)) (SMP0166705, PW168374)

Organism: Rattus norvegicus
Category: Metabolite Pathway / Metabolic
Propagated by homology from PW015790

## Reactions among these elements
1. Ethanolamine + Adenosine triphosphate => O-Phosphoethanolamine + Adenosine diphosphate + Hydrogen Ion; enzyme: Choline/ethanolamine kinase (Chka)
2. Cytidine triphosphate + O-Phosphoethanolamine => Pyrophosphate + CDP-ethanolamine; enzyme: Ethanolamine-phosphate cytidylyltransferase (Pcyt2)
3. CDP-ethanolamine + DG(22:5(4Z,7Z,10Z,13Z,16Z)/18:2(9Z,12Z)/0:0) => Cytidine monophosphate + PE(22:5(4Z,7Z,10Z,13Z,16Z)/18:2(9Z,12Z)); enzyme: Choline/ethanolaminephosphotransferase
4. S-Adenosylmethionine + PE(22:5(4Z,7Z,10Z,13Z,16Z)/18:2(9Z,12Z)) => S-Adenosylhomocysteine + PE-NMe(22:5(4Z,7Z,10Z,13Z,16Z)/18:2(9Z,12Z)); enzyme: Phosphatidylethanolamine N-methyltransferase
5. PE-NMe(22:5(4Z,7Z,10Z,13Z,16Z)/18:2(9Z,12Z)) + S-Adenosylmethionine => PE-NMe2(22:5(4Z,7Z,10Z,13Z,16Z)/18:2(9Z,12Z)) + S-Adenosylhomocysteine; enzyme: Phosphatidylethanolamine N-methyltransferase
6. S-Adenosylmethionine + PE-NMe2(22:5(4Z,7Z,10Z,13Z,16Z)/18:2(9Z,12Z)) => S-Adenosylhomocysteine + PC(22:5(4Z,7Z,10Z,13Z,16Z)/18:2(9Z,12Z)); enzyme: Phosphatidylethanolamine N-methyltransferase
7. Choline + Adenosine triphosphate => Phosphorylcholine + Adenosine diphosphate; enzyme: Choline/ethanolamine kinase (Chka)
8. Phosphorylcholine + Cytidine triphosphate + Hydrogen Ion => CDP-Choline + Pyrophosphate; enzyme: Choline-phosphate cytidylyltransferase (Pcyt1a)
9. CDP-Choline + DG(22:5(4Z,7Z,10Z,13Z,16Z)/18:2(9Z,12Z)/0:0) => Cytidine monophosphate + Hydrogen Ion + PC(22:5(4Z,7Z,10Z,13Z,16Z)/18:2(9Z,12Z)); enzyme: Choline/ethanolaminephosphotransferase
10. Phosphorylcholine => CDP-Choline; enzyme: Choline-phosphate cytidylyltransferase A (Pcyt2)
11. PS(22:5(4Z,7Z,10Z,13Z,16Z)/18:2(9Z,12Z)) => PE(22:5(4Z,7Z,10Z,13Z,16Z)/18:2(9Z,12Z)) + Carbon dioxide; enzyme: Phosphatidylserine decarboxylase

## Proteins
Ethanolamine-phosphate cytidylyltransferase (Pcyt2, Q6AZ30); Ethanolamine-phosphate cytidylyltransferase (Pcyt2, O88637); Phosphatidylethanolamine N-methyltransferase (Pemt, Q08388); Phosphatidylethanolamine N-methyltransferase (Pemt, Q5BK89); Choline-phosphate cytidylyltransferase; Choline/ethanolamine kinase; Choline/EthanolaminePhosphoTransferase

## Genes in the diagram
Pcyt1b, Etnk2, Selenoi, Pisd

## Metabolites
Adenosine diphosphate; Adenosine triphosphate; Carbon dioxide; CDP-Choline; CDP-ethanolamine; Choline; Cytidine monophosphate; Cytidine triphosphate; DG(22:5(4Z,7Z,10Z,13Z,16Z)/18:2(9Z,12Z)/0:0); Ethanolamine; Hydrogen Ion; O-Phosphoethanolamine; PC(22:5(4Z,7Z,10Z,13Z,16Z)/18:2(9Z,12Z)); PE(22:5(4Z,7Z,10Z,13Z,16Z)/18:2(9Z,12Z)); PE-NMe(22:5(4Z,7Z,10Z,13Z,16Z)/18:2(9Z,12Z)); PE-NMe2(22:5(4Z,7Z,10Z,13Z,16Z)/18:2(9Z,12Z)); Phosphorylcholine; PS(22:5(4Z,7Z,10Z,13Z,16Z)/18:2(9Z,12Z)); Pyrophosphate; S-Adenosylhomocysteine; S-Adenosylmethionine

## Summary
Phosphatidylcholines (PC) are a class of phospholipids that incorporate a phosphocholine headgroup into a diacylglycerol backbone. They are the most abundant phospholipid in eukaryotic cell membranes and has both structural and signalling roles. In eukaryotes, there exist two phosphatidylcholine biosynthesis pathways: the Kennedy pathway and the methylation pathway. The Kennedy pathway begins with the direct phosphorylation of free choline into phosphocholine followed by conversion into CDP-choline and subsequently phosphatidylcholine. It is the major synthesis route in animals. The methylation pathway involves the 3 successive methylations of phosphatidylethanolamine to form phosphatidylcholine. The first reaction of the Kennedy pathway involves the cytosol-localized enzyme choline/ethanolamine kinase catalyzing the conversion of choline into phosphocholine. Second, choline-phosphate cytidylyltransferase, localized to the endoplasmic reticulum membrane, catalyzes the conversion of phosphocholine to CDP-choline. Last, choline/ethanolaminephosphotransferase catalyzes phosphatidylcholine biosynthesis from CDP-choline. It requires either magnesium or manganese ions as cofactors. A parallel Kennedy pathway forms phosphatidylethanolamine from ethanolamine - the only difference being a different enzyme, ethanolamine-phosphate cytidylyltransferase, catalyzing the second step. Phosphatidylethanolamine is also synthesized from phosphatidylserine in the mitochondrial membrane by phosphatidylserine decarboxylase. Phosphatidylethanolamine funnels into the methylation pathway in which phosphatidylethanolamine N-methyltransferase (PEMT) then catalyzes three sequential N-methylation steps to convert phosphatidylethanolamine to phosphatidylcholine. PEMT uses S-adenosyl-L-methionine as a methyl donor.

## References
PMID 10493918, PMID 15489334, PMID 22673903, PMID 15057822, PMID 15632090